A KEGG organism pathway
Organism: Mycobacterium intracellulare subsp. intracellulare (Prokaryotes > Bacteria > Actinomycetota > Mycobacterium)
Projected from a reference pathway through KEGG orthologs, so not all of it need apply to this organism.

Reactions
  Cholesterol => Cholest-4-en-3-one. Cholesterol + Oxygen <=> Cholest-4-en-3-one + Hydrogen peroxide (R01459, EC 1.1.3.6). Catalysed by cholesterol oxidase: MIP_06364.
  Cholest-4-en-3-one => Delta4-Dafachronic acid. Cholest-4-en-3-one + 6 Reduced ferredoxin + 6 H+ + 3 Oxygen <=> Delta4-Dafachronic acid + 6 Oxidized ferredoxin + 4 H2O (R11357, EC 1.14.15.29). Catalysed by cholest-4-en-3-one 26-monooxygenase: MIP_04041, MIP_00975, MIP_06760.
  Androstenedione => Androsta-1,4-diene-3,17-dione. Androstenedione + Acceptor <=> Androsta-1,4-diene-3,17-dione + Reduced acceptor (R09884, EC 1.3.99.4). Catalysed by 3-oxosteroid 1-dehydrogenase: MIP_00988, MIP_03826, MIP_03682, MIP_01273.
  Androsta-1,4-diene-3,17-dione => 9alpha-Hydroxyandrosta-1,4-diene-3,17-dione. Androsta-1,4-diene-3,17-dione + 2 Reduced ferredoxin + 2 H+ + Oxygen <=> 9alpha-Hydroxyandrosta-1,4-diene-3,17-dione + 2 Oxidized ferredoxin + H2O (R09860, EC 1.14.15.30). Catalysed by 3-ketosteroid 9alpha-monooxygenase subunit A: MIP_00998, MIP_03683, MIP_05257; 3-ketosteroid 9alpha-monooxygenase subunit B: MIP_00939, MIP_05742.
  3-Hydroxy-9,10-secoandrosta-1,3,5(10)-triene-9,17-dione => 3,4-Dihydroxy-9,10-secoandrosta-1,3,5(10)-triene-9,17-dione. 3-Hydroxy-9,10-secoandrosta-1,3,5(10)-triene-9,17-dione + Reduced FMN + Oxygen <=> 3,4-Dihydroxy-9,10-secoandrosta-1,3,5(10)-triene-9,17-dione + FMN + H2O (R09819, EC 1.14.14.12). Catalysed by 3-hydroxy-9,10-secoandrosta-1,3,5(10)-triene-9,17-dione monooxygenase: MIP_00940, MIP_03719, MIP_03041; 3-hydroxy-9,10-secoandrosta-1,3,5(10)-triene-9,17-dione monooxygenase reductase component: MIP_00945.
  3,4-Dihydroxy-9,10-secoandrosta-1,3,5(10)-triene-9,17-dione => 3-Hydroxy-5,9,17-trioxo-4,5:9,10-disecoandrosta-1(10),2-dien-4-oate. 3,4-Dihydroxy-9,10-secoandrosta-1,3,5(10)-triene-9,17-dione + Oxygen <=> 3-Hydroxy-5,9,17-trioxo-4,5:9,10-disecoandrosta-1(10),2-dien-4-oate (R04597, EC 1.13.11.25). Catalysed by 3,4-dihydroxy-9,10-secoandrosta-1,3,5(10)-triene-9,17-dione 4,5-dioxygenase: MIP_00943, MIP_03717.
  3-Hydroxy-5,9,17-trioxo-4,5:9,10-disecoandrosta-1(10),2-dien-4-oate => 3-[(3aS,4S,7aS)-7a-Methyl-1,5-dioxo-octahydro-1H-inden-4-yl]propanoate. 3-Hydroxy-5,9,17-trioxo-4,5:9,10-disecoandrosta-1(10),2-dien-4-oate + H2O <=> 3-[(3aS,4S,7aS)-7a-Methyl-1,5-dioxo-octahydro-1H-inden-4-yl]propanoate + (2Z,4Z)-2-Hydroxyhexa-2,4-dienoate (R09883, EC 3.7.1.17). Catalysed by 4,5:9,10-diseco-3-hydroxy-5,9,17-trioxoandrosta-1(10),2-diene-4-oate hydrolase: MIP_00941.
  3-[(3aS,4S,7aS)-7a-Methyl-1,5-dioxo-octahydro-1H-inden-4-yl]propanoate => 3-[(3aS,4S,7aS)-7a-Methyl-1,5-dioxo-octahydro-1H-inden-4-yl]propanoyl-CoA. ATP + 3-[(3aS,4S,7aS)-7a-Methyl-1,5-dioxo-octahydro-1H-inden-4-yl]propanoate + CoA <=> AMP + Diphosphate + 3-[(3aS,4S,7aS)-7a-Methyl-1,5-dioxo-octahydro-1H-inden-4-yl]propanoyl-CoA (R10769, EC 6.2.1.41). Catalysed by HIP---CoA ligase: MIP_01417, MIP_00953.
  Cholest-4-en-3-one => (25R)-3-Oxocholest-4-en-26-oate. Cholest-4-en-3-one + 6 Reduced [2Fe-2S] ferredoxin + 3 Oxygen <=> (25R)-3-Oxocholest-4-en-26-oate + 6 Oxidized [2Fe-2S] ferredoxin + 4 H2O (R11361, EC 1.14.15.28). Catalysed by cholest-4-en-3-one 26-monooxygenase: MIP_00395, MIP_01006.
  Cholesterol => Cholest-4-en-3-one. Cholesterol + NAD+ <=> Cholest-4-en-3-one + NADH + H+ (R09920, EC 1.1.1.145, 5.3.3.1). Catalysed by 3beta-hydroxy-Delta5-steroid dehydrogenase / steroid Delta-isomerase: MIP_01824.
  5alpha-Androstane-3,17-dione => Androstenedione. 5alpha-Androstane-3,17-dione + Acceptor <=> Androstenedione + Reduced acceptor (R01834, EC 1.3.99.5). Catalysed by 3-oxo-5alpha-steroid 4-dehydrogenase: MIP_03716.
  5-Androstene-3,17-dione <=> Androstenedione (R09955, EC 5.3.3.1). Catalysed by steroid Delta-isomerase: MIP_01799, MIP_01077, MIP_02150, MIP_01001.

This pathway is Steroid degradation - Mycobacterium intracellulare subsp. intracellulare.
KEGG pathway mid00984
Class: Metabolism > Xenobiotics biodegradation and metabolism
